Path2Models BMID000000141316: Fatty acid biosynthesis
Organism: Vibrio vulnificus (strain YJ016)
30 reactions and 20 genes.
The model assigns no subsystems; reactions are grouped by the KEGG pathway of their KEGG reaction, so a group may be only a fragment of its pathway. Arrows are two-way because the pipeline did not curate directions.

reaction | equation | compartment | EC | gene rule | PMID
R07764 | H2O + (2E)-Octadecenoyl-[acp] ⇌ 3-Hydroxyoctadecanoyl-[acp] | intracellular | 4.2.1.134 | VV2546 | -
R07763 | H(+) + 3-Oxostearoyl-[acp] + NADPH ⇌ 3-Hydroxyoctadecanoyl-[acp] + NADP(+) | intracellular | 1.1.1.100 | VV1067 or VV1275 or VVA1037 | -
(3R)-3-Hydroxypalmitoyl-[acyl-carrier-protein]:NADP+ oxidoreductase | H(+) + 3-oxopalmitoyl-[acyl-carrier protein] + NADPH ⇌ (3R)-3-Hydroxypalmitoyl-[acyl-carrier protein] + NADP(+) | intracellular | 1.1.1.100, 2.3.1.85, 2.3.1.86 | VV1067 or VV1275 or VVA1037 | -
(3R)-3-Hydroxypalmitoyl-[acyl-carrier-protein] hydro-lyase | H2O + trans-Hexadec-2-enoyl-[acp] ⇌ (3R)-3-Hydroxypalmitoyl-[acyl-carrier protein] | intracellular | 2.3.1.85, 2.3.1.86, 4.2.1.59, 4.2.1.61 | VV1662 or VV2546 | -
(3R)-3-Hydroxytetradecanoyl-[acyl-carrier-protein]:NADP+ oxidoreductase | H(+) + 3-Oxotetradecanoyl-[acp] + NADPH ⇌ (3R)-3-Hydroxytetradecanoyl-[acyl-carrier protein] + NADP(+) | intracellular | 1.1.1.100, 2.3.1.85, 2.3.1.86 | VV1067 or VV1275 or VVA1037 | -
(3R)-3-Hydroxypalmitoyl-[acyl-carrier-protein] hydro-lyase | H2O + trans-Tetradec-2-enoyl-[acp] ⇌ (3R)-3-Hydroxytetradecanoyl-[acyl-carrier protein] | intracellular | 2.3.1.85, 2.3.1.86, 4.2.1.59, 4.2.1.61 | VV1662 or VV2546 | -
(3R)-3-Hydroxydodecanoyl-[acyl-carrier-protein]:NADP+ oxidoreductase | H(+) + 3-Oxododecanoyl-[acp] + NADPH ⇌ (R)-3-Hydroxydodecanoyl-[acp] + NADP(+) | intracellular | 1.1.1.100, 2.3.1.85, 2.3.1.86 | VV1067 or VV1275 or VVA1037 | -
(3R)-3-Hydroxybutanoyl-[acyl-carrier-protein] hydro-lyase | H2O + trans-Dodec-2-enoyl-[acp] ⇌ (R)-3-Hydroxydodecanoyl-[acp] | intracellular | 2.3.1.85, 2.3.1.86, 4.2.1.58, 4.2.1.59, 4.2.1.60, 4.2.1.61 | VV1662 or VV2546 | -
(3R)-3-Hydroxydecanoyl-[acyl-carrier-protein]:NADP+ oxidoreductase | H(+) + 3-Oxodecanoyl-[acp] + NADPH ⇌ (3R)-3-Hydroxydecanoyl-[acyl-carrier protein] + NADP(+) | intracellular | 1.1.1.100, 2.3.1.85, 2.3.1.86 | VV1067 or VV1275 or VVA1037 | -
(3R)-3-Hydroxybutanoyl-[acyl-carrier-protein] hydro-lyase | H2O + trans-Dec-2-enoyl-[acp] ⇌ (3R)-3-Hydroxydecanoyl-[acyl-carrier protein] | intracellular | 2.3.1.85, 2.3.1.86, 4.2.1.58, 4.2.1.59, 4.2.1.60, 4.2.1.61 | VV1662 or VV2546 | -
(3R)-3-Hydroxyoctanoyl-[acyl-carrier-protein]:NADP+ oxidoreductase | H(+) + 3-Oxooctanoyl-[acp] + NADPH ⇌ (3R)-3-Hydroxyoctanoyl-[acyl-carrier protein] + NADP(+) | intracellular | 1.1.1.100, 2.3.1.85, 2.3.1.86 | VV1067 or VV1275 or VVA1037 | -
(3R)-3-Hydroxybutanoyl-[acyl-carrier-protein] hydro-lyase | H2O + trans-Oct-2-enoyl-[acp] ⇌ (3R)-3-Hydroxyoctanoyl-[acyl-carrier protein] | intracellular | 2.3.1.85, 2.3.1.86, 4.2.1.58, 4.2.1.59, 4.2.1.61 | VV1662 or VV2546 | -
(3R)-3-Hydroxyhexanoyl-[acyl-carrier-protein]:NADP+ oxidoreductase | H(+) + 3-Oxohexanoyl-[acp] + NADPH ⇌ (R)-3-Hydroxyhexanoyl-[acp] + NADP(+) | intracellular | 1.1.1.100, 2.3.1.85, 2.3.1.86 | VV1067 or VV1275 or VVA1037 | -
(3R)-3-Hydroxybutanoyl-[acyl-carrier-protein] hydro-lyase | H2O + trans-Hex-2-enoyl-[acp] ⇌ (R)-3-Hydroxyhexanoyl-[acp] | intracellular | 2.3.1.85, 2.3.1.86, 4.2.1.58, 4.2.1.59 | VV1662 or VV2546 | -
(3R)-3-Hydroxybutanoyl-[acyl-carrier protein]:NADP+ oxidoreductase | H(+) + acetoacetyl-[acyl-carrier protein] + NADPH ⇌ NADP(+) + (3R)-3-Hydroxybutanoyl-[acyl-carrier protein] | intracellular | 1.1.1.100, 2.3.1.85, 2.3.1.86 | VV1067 or VV1275 or VVA1037 | -
(3R)-3-Hydroxybutanoyl-[acyl-carrier-protein] hydro-lyase | H2O + But-2-enoyl-[acyl-carrier protein] ⇌ (3R)-3-Hydroxybutanoyl-[acyl-carrier protein] | intracellular | 4.2.1.58, 4.2.1.59 | VV1662 or VV2546 | -
acetyl-CoA:[acyl-carrier-protein] S-acetyltransferase | CoA + acetyl-[acyl-carrier protein] ⇌ acetyl-CoA(4-) + holo-[acyl-carrier protein] | intracellular | 2.3.1.179, 2.3.1.180, 2.3.1.38, 2.3.1.41, 2.3.1.85, 2.3.1.86 | VV1273 or VVA0906 | -
R07762 | CO(2) + 3-Oxostearoyl-[acp] + holo-[acyl-carrier protein] ⇌ carboxyacetyl-[acyl-carrier protein] + palmitoyl-[acyl-carrier protein] | intracellular | 2.3.1.179, 2.3.1.199, 2.3.1.41 | VV1066 or VV1277 or VV1069 or VV2429 | -
Acyl-[acyl-carrier-protein]:malonyl-[acyl-carrier-protein] C-acyltransferase (decarboxylating) | acetyl-[acyl-carrier protein] + carboxyacetyl-[acyl-carrier protein] ⇌ acetoacetyl-[acyl-carrier protein] + CO(2) + holo-[acyl-carrier protein] | intracellular | 2.3.1.179, 2.3.1.180, 2.3.1.41, 2.3.1.85, 2.3.1.86 | VV1273 or VVA0906 or VV1069 or VV2429 or VV1066 or VV1277 | -
Tetradecanoyl-[acyl-carrier protein]:malonyl-[acyl-carrier-protein] C-acyltransferase (decarboxylating) | CO(2) + 3-oxopalmitoyl-[acyl-carrier protein] + holo-[acyl-carrier protein] ⇌ carboxyacetyl-[acyl-carrier protein] + myristoyl-[acyl-carrier protein] | intracellular | 2.3.1.179, 2.3.1.180, 2.3.1.41, 2.3.1.85, 2.3.1.86 | VV1066 or VV1277 or VV1069 or VV2429 | -
dodecanoyl-[acyl-carrier-protein]:malonyl-[acyl-carrier-protein] C-acyltransferase (decarboxylating) | CO(2) + 3-Oxotetradecanoyl-[acp] + holo-[acyl-carrier protein] ⇌ carboxyacetyl-[acyl-carrier protein] + a dodecanoyl-[acp] | intracellular | 2.3.1.179, 2.3.1.180, 2.3.1.41, 2.3.1.85, 2.3.1.86 | VV1066 or VV1277 or VV1069 or VV2429 | -
Dodecanoyl-[acyl-carrier-protein] hydrolase | H2O + a dodecanoyl-[acp] ⇌ H(+) + laurate + holo-[acyl-carrier protein] | intracellular | 3.1.2.14, 3.1.2.21 | - | -
Decanoyl-[acyl-carrier protein]:malonyl-[acyl-carrier-protein] C-acyltransferase (decarboxylating) | CO(2) + 3-Oxododecanoyl-[acp] + holo-[acyl-carrier protein] ⇌ decanoyl-[acyl-carrier protein] + carboxyacetyl-[acyl-carrier protein] | intracellular | 2.3.1.179, 2.3.1.180, 2.3.1.41, 2.3.1.85, 2.3.1.86 | VV1066 or VV1277 or VV1069 or VV2429 | -
Octanoyl-[acyl-carrier protein]:malonyl-[acyl-carrier-protein] C-acyltransferase (decarboxylating) | CO(2) + 3-Oxodecanoyl-[acp] + holo-[acyl-carrier protein] ⇌ carboxyacetyl-[acyl-carrier protein] + octanoyl-[acyl-carrier protein] | intracellular | 2.3.1.179, 2.3.1.180, 2.3.1.41, 2.3.1.85, 2.3.1.86 | VV1066 or VV1277 or VV1069 or VV2429 | -
hexanoyl-[acyl-carrier protein]:malonyl-[acyl-carrier-protein] C-acyltransferase (decarboxylating) | CO(2) + 3-Oxooctanoyl-[acp] + holo-[acyl-carrier protein] ⇌ carboxyacetyl-[acyl-carrier protein] + Hexanoyl-[acp] | intracellular | 2.3.1.179, 2.3.1.180, 2.3.1.41, 2.3.1.85, 2.3.1.86 | VV1066 or VV1277 or VV1069 or VV2429 | -
butyryl-[acyl-carrier protein]:malonyl-[acyl-carrier-protein] C-acyltransferase (decarboxylating) | CO(2) + 3-Oxohexanoyl-[acp] + holo-[acyl-carrier protein] ⇌ carboxyacetyl-[acyl-carrier protein] + Butyryl-[acp] | intracellular | 2.3.1.179, 2.3.1.180, 2.3.1.41, 2.3.1.85, 2.3.1.86 | VV1066 or VV1277 or VV1069 or VV2429 | -
Malonyl-CoA:[acyl-carrier-protein] S-malonyltransferase | CoA + carboxyacetyl-[acyl-carrier protein] ⇌ malonyl-CoA(5-) + holo-[acyl-carrier protein] | intracellular | 2.3.1.0, 2.3.1.39, 2.3.1.85, 2.3.1.86 | VV1274 | -
Acetyl-CoA:carbon-dioxide ligase (ADP-forming) | H(+) + malonyl-CoA(5-) + ADP + phosphate ⇌ acetyl-CoA(4-) + ATP + bicarbonate | intracellular | 6.4.1.2 | VV2424 or VV2540 or VV3135 or VV3136 or VVA1674 | -
Palmitate:CoA ligase (AMP-forming) | diphosphate(3-) + AMP + palmitoyl-CoA ⇌ palmitate + CoA + ATP | intracellular | 6.2.1.12, 6.2.1.3 | VV0494 or VV1053 | -
Acyl-[acyl-carrier-protein],hydrogen-donor:oxygen oxidoreductase | Oleoyl-[acyl-carrier protein] + 2 H2O + an oxidized electron acceptor ⇌ Octadecanoyl-[acyl-carrier protein] + AH2 + dioxygen | intracellular | 1.14.19.2 | VVA0576 | -

Genes: VV2546, VV1066, VV1277, VV1069, VV2429, VV1067, VV1275, VVA1037, VV1273, VVA0906, VV1662, VV1274, VV0494, VV1053, VV2424, VV2540, VV3135, VV3136, VVA1674, VVA0576